A KEGG organism pathway
Organism: Paenibacillus polysaccharolyticus WG01
The steps and any description are KEGG's general ones. This genome's genes are matched to them by orthology.
Only part of this genome's gene assignments is listed here.

Reactions
Cobalt-sirohydrochlorin => Cobalt-factor III. Cobalt-sirohydrochlorin + S-Adenosyl-L-methionine <=> Cobalt-factor III + S-Adenosyl-L-homocysteine (R05808, EC 2.1.1.151). Catalysed by precorrin-2/cobalt-factor-2 C20-methyltransferase: cobI (ACBP56_52180).
Precorrin 2 => Precorrin 3A. S-Adenosyl-L-methionine + Precorrin 2 <=> S-Adenosyl-L-homocysteine + Precorrin 3A + H+ (R03948, EC 2.1.1.130). Catalysed by precorrin-2/cobalt-factor-2 C20-methyltransferase: cobI.
L-Glutamate => L-Glutamyl-tRNA(Glu). tRNA(Glu) + L-Glutamate + ATP <=> L-Glutamyl-tRNA(Glu) + Diphosphate + AMP (R05578, EC 6.1.1.24). Catalysed by nondiscriminating glutamyl-tRNA synthetase: gltX (ACBP56_49680).
Malonyl-[acp] methyl ester => 3-Ketoglutaryl-[acp] methyl ester. Malonyl-[acp] methyl ester + Malonyl-[acyl-carrier protein] <=> 3-Ketoglutaryl-[acp] methyl ester + CO2 + Acyl-carrier protein (R10115, EC 2.3.1.179). Catalysed by 3-oxoacyl-[acyl-carrier-protein] synthase II: fabF_2 (ACBP56_21520).
Glutaryl-[acp] methyl ester => 3-Ketopimeloyl-[acp] methyl ester. Glutaryl-[acp] methyl ester + Malonyl-[acyl-carrier protein] <=> 3-Ketopimeloyl-[acp] methyl ester + CO2 + Acyl-carrier protein (R10119, EC 2.3.1.179). Catalysed by 3-oxoacyl-[acyl-carrier-protein] synthase II: fabF_2.
GTP => 2,5-Diamino-6-(5-phospho-D-ribosylamino)pyrimidin-4(3H)-one. GTP + 4 H2O <=> Formate + 2,5-Diamino-6-(5-phospho-D-ribosylamino)pyrimidin-4(3H)-one + 2 Orthophosphate (R00425, EC 3.5.4.25). Catalysed by 3,4-dihydroxy 2-butanone 4-phosphate synthase / GTP cyclohydrolase II: ribBA (ACBP56_35910).
D-Ribulose 5-phosphate => L-3,4-Dihydroxybutan-2-one 4-phosphate. D-Ribulose 5-phosphate <=> L-3,4-Dihydroxybutan-2-one 4-phosphate + Formate (R07281, EC 4.1.99.12). Catalysed by 3,4-dihydroxy 2-butanone 4-phosphate synthase / GTP cyclohydrolase II: ribBA.
Iminoaspartate => Quinolinate. Quinolinate + 2 H2O + Orthophosphate <=> Iminoaspartate + Glycerone phosphate (R04292, EC 2.5.1.72). Catalysed by quinolinate synthase: nadA (ACBP56_00570).
IMP => N6-(1,2-Dicarboxyethyl)-AMP. GTP + IMP + L-Aspartate <=> GDP + Orthophosphate + N6-(1,2-Dicarboxyethyl)-AMP (R01135, EC 6.3.4.4). Catalysed by adenylosuccinate synthase: purA (ACBP56_56730).
D-Ribose 5-phosphate + D-Glyceraldehyde 3-phosphate + L-Glutamine => Pyridoxal phosphate. D-Ribose 5-phosphate + D-Glyceraldehyde 3-phosphate + L-Glutamine <=> Pyridoxal phosphate + L-Glutamate + 3 H2O + Orthophosphate (R10089, EC 4.3.3.6). Catalysed by pyridoxal 5'-phosphate synthase pdxS subunit: pdxS (ACBP56_00790).
L-Methionine => S-Adenosyl-L-methionine. Orthophosphate + Diphosphate + S-Adenosyl-L-methionine <=> ATP + L-Methionine + H2O (R00177, EC 2.5.1.6). Catalysed by S-adenosylmethionine synthetase: metK (ACBP56_50880).

This pathway is Biosynthesis of cofactors - Paenibacillus polysaccharolyticus WG01.
KEGG pathway ppos01240
Class: Pathway map
